Arf-GAP with coiled-coil, ANK repeat and PH domain-containing protein 2 (gene ACAP2, UniProt Q15057, HMDBP10976, locus 3q29); also called Centaurin-beta-2, Cnt-b2 (part 11 of 11)

Organism: Homo sapiens

Associated metabolites
PA(i-15:0/PGD2); PA(i-15:0/PGE1); PA(i-15:0/PGE2); PA(i-15:0/PGF1alpha); PA(i-15:0/PGF2alpha); PA(i-15:0/PGJ2); PA(i-15:0/TXB2); PA(i-16:0/18:1(12Z)-2OH(9,10)); PA(i-16:0/18:1(12Z)-O(9S,10R)); PA(i-16:0/18:1(9Z)-O(12,13)); PA(i-16:0/18:2(10E,12Z)+=O(9)); PA(i-16:0/18:2(9Z,11E)+=O(13)); PA(i-16:0/18:3(10,12,15)-OH(9)); PA(i-16:0/18:3(9,11,15)-OH(13)); PA(i-16:0/20:3(5Z,11Z,14Z)-O(8,9)); PA(i-16:0/20:3(5Z,8Z,11Z)-O(14R,15S)); PA(i-16:0/20:3(5Z,8Z,14Z)-O(11S,12R)); PA(i-16:0/20:3(6,8,11)-OH(5)); PA(i-16:0/20:3(8Z,11Z,14Z)-2OH(5,6)); PA(i-16:0/20:3(8Z,11Z,14Z)-O(5,6)); PA(i-16:0/20:4(5E,8Z,12Z,14Z)-OH(11R)); PA(i-16:0/20:4(5Z,7E,11Z,14Z)-OH(9)); PA(i-16:0/20:4(5Z,8Z,10E,14Z)-OH(12S)); PA(i-16:0/20:4(5Z,8Z,11Z,13E)+=O(15)); PA(i-16:0/20:4(5Z,8Z,11Z,13E)-OH(15S)); PA(i-16:0/20:4(5Z,8Z,11Z,14Z)-OH(16R)); PA(i-16:0/20:4(5Z,8Z,11Z,14Z)-OH(17)); PA(i-16:0/20:4(5Z,8Z,11Z,14Z)-OH(18R)); PA(i-16:0/20:4(5Z,8Z,11Z,14Z)-OH(19S)); PA(i-16:0/20:4(5Z,8Z,11Z,14Z)-OH(20)); PA(i-16:0/20:4(6E,8Z,11Z,13E)-2OH(5S,15S)); PA(i-16:0/20:4(6E,8Z,11Z,14Z)+=O(5)); PA(i-16:0/20:4(6E,8Z,11Z,14Z)-OH(5S)); PA(i-16:0/20:4(6Z,8E,10E,14Z)-2OH(5S,12R)); PA(i-16:0/20:4(7E,9E,11Z,13E)-3OH(5S,6R,15S)); PA(i-16:0/20:4(8Z,11Z,14Z,17Z)-2OH(5S,6R)); PA(i-16:0/20:5(5Z,8Z,10E,14Z,17Z)-OH(12)); PA(i-16:0/20:5(5Z,8Z,11Z,14Z,16E)-OH(18)); PA(i-16:0/20:5(5Z,8Z,11Z,14Z,16E)-OH(18R)); PA(i-16:0/20:5(6E,8Z,11Z,14Z,17Z)-OH(5)); PA(i-16:0/20:5(7Z,9Z,11E,13E,17Z)-3OH(5,6,15)); PA(i-16:0/22:5(4Z,7Z,10Z,13Z,19Z)-O(16,17)); PA(i-16:0/22:6(4Z,7Z,10Z,12E,16Z,19Z)-OH(14)); PA(i-16:0/22:6(4Z,7Z,10Z,13E,15E,19Z)-OH(17)); PA(i-16:0/22:6(4Z,7Z,11E,13Z,15E,19Z)-2OH(10S,17)); PA(i-16:0/22:6(4Z,8Z,10Z,13Z,16Z,19Z)-OH(7)); PA(i-16:0/22:6(5Z,7Z,10Z,13Z,16Z,19Z)-OH(4)); PA(i-16:0/22:6(5Z,8E,10Z,13Z,15E,19Z)-2OH(7S, 17S)); PA(i-16:0/5-iso PGF2VI); PA(i-16:0/6 keto-PGF1alpha); PA(i-16:0/LTE4); PA(i-16:0/PGD1); PA(i-16:0/PGD2); PA(i-16:0/PGE1); PA(i-16:0/PGE2); PA(i-16:0/PGF1alpha); PA(i-16:0/PGF2alpha); PA(i-16:0/PGJ2); PA(i-16:0/TXB2); PA(i-17:0/18:1(12Z)-2OH(9,10)); PA(i-17:0/18:1(12Z)-O(9S,10R)); PA(i-17:0/18:1(9Z)-O(12,13)); PA(i-17:0/18:2(10E,12Z)+=O(9)); PA(i-17:0/18:2(9Z,11E)+=O(13)); PA(i-17:0/18:3(10,12,15)-OH(9)); PA(i-17:0/18:3(9,11,15)-OH(13)); PA(i-17:0/20:3(5Z,11Z,14Z)-O(8,9)); PA(i-17:0/20:3(5Z,8Z,11Z)-O(14R,15S)); PA(i-17:0/20:3(5Z,8Z,14Z)-O(11S,12R)); PA(i-17:0/20:3(6,8,11)-OH(5)); PA(i-17:0/20:3(8Z,11Z,14Z)-2OH(5,6)); PA(i-17:0/20:3(8Z,11Z,14Z)-O(5,6)); PA(i-17:0/20:4(5E,8Z,12Z,14Z)-OH(11R)); PA(i-17:0/20:4(5Z,7E,11Z,14Z)-OH(9)); PA(i-17:0/20:4(5Z,8Z,10E,14Z)-OH(12S)); PA(i-17:0/20:4(5Z,8Z,11Z,13E)+=O(15)); PA(i-17:0/20:4(5Z,8Z,11Z,13E)-OH(15S)); PA(i-17:0/20:4(5Z,8Z,11Z,14Z)-OH(16R)); PA(i-17:0/20:4(5Z,8Z,11Z,14Z)-OH(17)); PA(i-17:0/20:4(5Z,8Z,11Z,14Z)-OH(18R)); PA(i-17:0/20:4(5Z,8Z,11Z,14Z)-OH(19S)); PA(i-17:0/20:4(5Z,8Z,11Z,14Z)-OH(20)); PA(i-17:0/20:4(6E,8Z,11Z,13E)-2OH(5S,15S)); PA(i-17:0/20:4(6E,8Z,11Z,14Z)+=O(5)); PA(i-17:0/20:4(6E,8Z,11Z,14Z)-OH(5S)); PA(i-17:0/20:4(6Z,8E,10E,14Z)-2OH(5S,12R)); PA(i-17:0/20:4(7E,9E,11Z,13E)-3OH(5S,6R,15S)); PA(i-17:0/20:4(8Z,11Z,14Z,17Z)-2OH(5S,6R)); PA(i-17:0/20:5(5Z,8Z,10E,14Z,17Z)-OH(12)); PA(i-17:0/20:5(5Z,8Z,11Z,14Z,16E)-OH(18)); PA(i-17:0/20:5(5Z,8Z,11Z,14Z,16E)-OH(18R)); PA(i-17:0/20:5(6E,8Z,11Z,14Z,17Z)-OH(5)); PA(i-17:0/20:5(7Z,9Z,11E,13E,17Z)-3OH(5,6,15)); PA(i-17:0/22:5(4Z,7Z,10Z,13Z,19Z)-O(16,17)); PA(i-17:0/22:6(4Z,7Z,10Z,12E,16Z,19Z)-OH(14)); PA(i-17:0/22:6(4Z,7Z,10Z,13E,15E,19Z)-OH(17)); PA(i-17:0/22:6(4Z,7Z,11E,13Z,15E,19Z)-2OH(10S,17)); PA(i-17:0/22:6(5Z,7Z,10Z,13Z,16Z,19Z)-OH(4)); PA(i-17:0/22:6(5Z,8E,10Z,13Z,15E,19Z)-2OH(7S, 17S)); PA(i-17:0/5-iso PGF2VI); PA(i-17:0/6 keto-PGF1alpha); PA(i-17:0/LTE4); PA(i-17:0/PGD1); PA(i-17:0/PGD2); PA(i-17:0/PGE1); PA(i-17:0/PGE2); PA(i-17:0/PGF1alpha); PA(i-17:0/PGF2alpha); PA(i-17:0/PGJ2); PA(i-17:0/TXB2); PA(i-18:0/18:1(12Z)-2OH(9,10)); PA(i-18:0/18:1(12Z)-O(9S,10R)); PA(i-18:0/18:1(9Z)-O(12,13)); PA(i-18:0/18:2(10E,12Z)+=O(9)); PA(i-18:0/18:2(9Z,11E)+=O(13)); PA(i-18:0/18:3(10,12,15)-OH(9)); PA(i-18:0/18:3(9,11,15)-OH(13)); PA(i-18:0/20:3(5Z,11Z,14Z)-O(8,9)); PA(i-18:0/20:3(5Z,8Z,11Z)-O(14R,15S)); PA(i-18:0/20:3(5Z,8Z,14Z)-O(11S,12R)); PA(i-18:0/20:3(6,8,11)-OH(5)); PA(i-18:0/20:3(8Z,11Z,14Z)-2OH(5,6)); PA(i-18:0/20:3(8Z,11Z,14Z)-O(5,6)); PA(i-18:0/20:4(5E,8Z,12Z,14Z)-OH(11R)); PA(i-18:0/20:4(5Z,7E,11Z,14Z)-OH(9)); PA(i-18:0/20:4(5Z,8Z,10E,14Z)-OH(12S)); PA(i-18:0/20:4(5Z,8Z,11Z,13E)+=O(15)); PA(i-18:0/20:4(5Z,8Z,11Z,13E)-OH(15S)); PA(i-18:0/20:4(5Z,8Z,11Z,14Z)-OH(16R)); PA(i-18:0/20:4(5Z,8Z,11Z,14Z)-OH(17)); PA(i-18:0/20:4(5Z,8Z,11Z,14Z)-OH(18R)); PA(i-18:0/20:4(5Z,8Z,11Z,14Z)-OH(19S)); PA(i-18:0/20:4(5Z,8Z,11Z,14Z)-OH(20)); PA(i-18:0/20:4(6E,8Z,11Z,13E)-2OH(5S,15S)); PA(i-18:0/20:4(6E,8Z,11Z,14Z)+=O(5)); PA(i-18:0/20:4(6E,8Z,11Z,14Z)-OH(5S)); PA(i-18:0/20:4(6Z,8E,10E,14Z)-2OH(5S,12R)); PA(i-18:0/20:4(7E,9E,11Z,13E)-3OH(5S,6R,15S)); PA(i-18:0/20:4(8Z,11Z,14Z,17Z)-2OH(5S,6R)); PA(i-18:0/20:5(5Z,8Z,10E,14Z,17Z)-OH(12)); PA(i-18:0/20:5(5Z,8Z,11Z,14Z,16E)-OH(18)); PA(i-18:0/20:5(5Z,8Z,11Z,14Z,16E)-OH(18R)); PA(i-18:0/20:5(6E,8Z,11Z,14Z,17Z)-OH(5)); PA(i-18:0/20:5(7Z,9Z,11E,13E,17Z)-3OH(5,6,15)); PA(i-18:0/22:5(4Z,7Z,10Z,13Z,19Z)-O(16,17)); PA(i-18:0/22:6(4Z,7Z,10Z,12E,16Z,19Z)-OH(14)); PA(i-18:0/22:6(4Z,7Z,10Z,13E,15E,19Z)-OH(17)); PA(i-18:0/22:6(4Z,7Z,11E,13Z,15E,19Z)-2OH(10S,17)); PA(i-18:0/22:6(4Z,8Z,10Z,13Z,16Z,19Z)-OH(7)); PA(i-18:0/22:6(5Z,7Z,10Z,13Z,16Z,19Z)-OH(4)); PA(i-18:0/22:6(5Z,8E,10Z,13Z,15E,19Z)-2OH(7S, 17S)); PA(i-18:0/5-iso PGF2VI); PA(i-18:0/6 keto-PGF1alpha); PA(i-18:0/LTE4); PA(i-18:0/PGD1); PA(i-18:0/PGD2); PA(i-18:0/PGE1); PA(i-18:0/PGE2); PA(i-18:0/PGF1alpha); PA(i-18:0/PGF2alpha); PA(i-18:0/PGJ2); PA(i-18:0/TXB2); PA(i-19:0/18:1(12Z)-2OH(9,10)); PA(i-19:0/18:1(12Z)-O(9S,10R)); PA(i-19:0/18:1(9Z)-O(12,13)); PA(i-19:0/18:2(10E,12Z)+=O(9)); PA(i-19:0/18:2(9Z,11E)+=O(13)); PA(i-19:0/18:3(10,12,15)-OH(9)); PA(i-19:0/18:3(9,11,15)-OH(13)); PA(i-19:0/20:0); PA(i-19:0/20:3(5Z,11Z,14Z)-O(8,9)); PA(i-19:0/20:3(5Z,8Z,11Z)-O(14R,15S)); PA(i-19:0/20:3(5Z,8Z,14Z)-O(11S,12R)); PA(i-19:0/20:3(6,8,11)-OH(5)); PA(i-19:0/20:3(8Z,11Z,14Z)-2OH(5,6)); PA(i-19:0/20:3(8Z,11Z,14Z)-O(5,6)); PA(i-19:0/20:4(5E,8Z,12Z,14Z)-OH(11R)); PA(i-19:0/20:4(5Z,7E,11Z,14Z)-OH(9)); PA(i-19:0/20:4(5Z,8Z,10E,14Z)-OH(12S)); PA(i-19:0/20:4(5Z,8Z,11Z,13E)+=O(15)); PA(i-19:0/20:4(5Z,8Z,11Z,13E)-OH(15S)); PA(i-19:0/20:4(5Z,8Z,11Z,14Z)-OH(16R)); PA(i-19:0/20:4(5Z,8Z,11Z,14Z)-OH(17)); PA(i-19:0/20:4(5Z,8Z,11Z,14Z)-OH(18R)); PA(i-19:0/20:4(5Z,8Z,11Z,14Z)-OH(19S)); PA(i-19:0/20:4(5Z,8Z,11Z,14Z)-OH(20)); PA(i-19:0/20:4(6E,8Z,11Z,13E)-2OH(5S,15S)); PA(i-19:0/20:4(6E,8Z,11Z,14Z)+=O(5)); PA(i-19:0/20:4(6E,8Z,11Z,14Z)-OH(5S)); PA(i-19:0/20:4(6Z,8E,10E,14Z)-2OH(5S,12R)); PA(i-19:0/20:4(7E,9E,11Z,13E)-3OH(5S,6R,15S)); PA(i-19:0/20:4(8Z,11Z,14Z,17Z)-2OH(5S,6R)); PA(i-19:0/20:5(5Z,8Z,10E,14Z,17Z)-OH(12)); PA(i-19:0/20:5(5Z,8Z,11Z,14Z,16E)-OH(18)); PA(i-19:0/20:5(5Z,8Z,11Z,14Z,16E)-OH(18R)); PA(i-19:0/20:5(6E,8Z,11Z,14Z,17Z)-OH(5)); PA(i-19:0/20:5(7Z,9Z,11E,13E,17Z)-3OH(5,6,15)); PA(i-19:0/21:0); PA(i-19:0/22:0); PA(i-19:0/22:5(4Z,7Z,10Z,13Z,19Z)-O(16,17)); PA(i-19:0/22:6(4Z,7Z,10Z,12E,16Z,19Z)-OH(14)); PA(i-19:0/22:6(4Z,7Z,10Z,13E,15E,19Z)-OH(17)); PA(i-19:0/22:6(4Z,7Z,11E,13Z,15E,19Z)-2OH(10S,17)); PA(i-19:0/22:6(4Z,8Z,10Z,13Z,16Z,19Z)-OH(7)); PA(i-19:0/22:6(5Z,7Z,10Z,13Z,16Z,19Z)-OH(4)); PA(i-19:0/22:6(5Z,8E,10Z,13Z,15E,19Z)-2OH(7S, 17S)); PA(i-19:0/5-iso PGF2VI); PA(i-19:0/6 keto-PGF1alpha); PA(i-19:0/a-21:0); PA(i-19:0/a-25:0); PA(i-19:0/i-19:0); PA(i-19:0/i-20:0); PA(i-19:0/i-21:0); PA(i-19:0/i-22:0); PA(i-19:0/i-24:0); PA(i-19:0/LTE4); PA(i-19:0/PGD1); PA(i-19:0/PGD2); PA(i-19:0/PGE1); PA(i-19:0/PGE2); PA(i-19:0/PGF1alpha); PA(i-19:0/PGF2alpha); PA(i-19:0/PGJ2); PA(i-19:0/TXB2); PA(i-20:0/10:0); PA(i-20:0/12:0); PA(i-20:0/13:0); PA(i-20:0/14:0); PA(i-20:0/15:0); PA(i-20:0/16:0); PA(i-20:0/17:0); PA(i-20:0/18:0); PA(i-20:0/18:1(12Z)-2OH(9,10)); PA(i-20:0/18:1(12Z)-O(9S,10R)); PA(i-20:0/18:1(9Z)-O(12,13)); PA(i-20:0/18:2(10E,12Z)+=O(9)); PA(i-20:0/18:2(9Z,11E)+=O(13)); PA(i-20:0/18:3(10,12,15)-OH(9)); PA(i-20:0/18:3(9,11,15)-OH(13)); PA(i-20:0/19:0); PA(i-20:0/20:0); PA(i-20:0/20:3(5Z,11Z,14Z)-O(8,9)); PA(i-20:0/20:3(5Z,8Z,11Z)-O(14R,15S)); PA(i-20:0/20:3(5Z,8Z,14Z)-O(11S,12R)); PA(i-20:0/20:3(6,8,11)-OH(5)); PA(i-20:0/20:3(8Z,11Z,14Z)-2OH(5,6)); PA(i-20:0/20:3(8Z,11Z,14Z)-O(5,6)); PA(i-20:0/20:4(5E,8Z,12Z,14Z)-OH(11R)); PA(i-20:0/20:4(5Z,7E,11Z,14Z)-OH(9)); PA(i-20:0/20:4(5Z,8Z,10E,14Z)-OH(12S)); PA(i-20:0/20:4(5Z,8Z,11Z,13E)+=O(15)); PA(i-20:0/20:4(5Z,8Z,11Z,13E)-OH(15S)); PA(i-20:0/20:4(5Z,8Z,11Z,14Z)-OH(16R)); PA(i-20:0/20:4(5Z,8Z,11Z,14Z)-OH(17)); PA(i-20:0/20:4(5Z,8Z,11Z,14Z)-OH(18R)); PA(i-20:0/20:4(5Z,8Z,11Z,14Z)-OH(19S)); PA(i-20:0/20:4(5Z,8Z,11Z,14Z)-OH(20)); PA(i-20:0/20:4(6E,8Z,11Z,13E)-2OH(5S,15S)); PA(i-20:0/20:4(6E,8Z,11Z,14Z)+=O(5)); PA(i-20:0/20:4(6E,8Z,11Z,14Z)-OH(5S)); PA(i-20:0/20:4(6Z,8E,10E,14Z)-2OH(5S,12R)); PA(i-20:0/20:4(7E,9E,11Z,13E)-3OH(5S,6R,15S)); PA(i-20:0/20:4(8Z,11Z,14Z,17Z)-2OH(5S,6R)); PA(i-20:0/20:5(5Z,8Z,10E,14Z,17Z)-OH(12)); PA(i-20:0/20:5(5Z,8Z,11Z,14Z,16E)-OH(18)); PA(i-20:0/20:5(5Z,8Z,11Z,14Z,16E)-OH(18R)); PA(i-20:0/20:5(6E,8Z,11Z,14Z,17Z)-OH(5)); PA(i-20:0/20:5(7Z,9Z,11E,13E,17Z)-3OH(5,6,15)); PA(i-20:0/21:0); PA(i-20:0/22:0); PA(i-20:0/22:5(4Z,7Z,10Z,13Z,19Z)-O(16,17)); PA(i-20:0/22:6(4Z,7Z,10Z,12E,16Z,19Z)-OH(14)); PA(i-20:0/22:6(4Z,7Z,10Z,13E,15E,19Z)-OH(17)); PA(i-20:0/22:6(4Z,7Z,11E,13Z,15E,19Z)-2OH(10S,17)); PA(i-20:0/22:6(4Z,8Z,10Z,13Z,16Z,19Z)-OH(7)); PA(i-20:0/22:6(5Z,7Z,10Z,13Z,16Z,19Z)-OH(4)); PA(i-20:0/22:6(5Z,8E,10Z,13Z,15E,19Z)-2OH(7S, 17S)); PA(i-20:0/5-iso PGF2VI); PA(i-20:0/6 keto-PGF1alpha); PA(i-20:0/8:0); PA(i-20:0/a-13:0); PA(i-20:0/a-15:0); PA(i-20:0/a-17:0); PA(i-20:0/a-21:0); PA(i-20:0/a-25:0); PA(i-20:0/i-12:0); PA(i-20:0/i-13:0); PA(i-20:0/i-14:0); PA(i-20:0/i-15:0); PA(i-20:0/i-16:0); PA(i-20:0/i-17:0); PA(i-20:0/i-18:0); PA(i-20:0/i-19:0); PA(i-20:0/i-20:0); PA(i-20:0/i-21:0); PA(i-20:0/i-22:0); PA(i-20:0/i-24:0); PA(i-20:0/LTE4); PA(i-20:0/PGD1); PA(i-20:0/PGD2); PA(i-20:0/PGE1); PA(i-20:0/PGE2); PA(i-20:0/PGF1alpha); PA(i-20:0/PGF2alpha); PA(i-20:0/PGJ2); PA(i-20:0/TXB2); PA(i-21:0/10:0); PA(i-21:0/12:0); PA(i-21:0/13:0); PA(i-21:0/14:0); PA(i-21:0/15:0); PA(i-21:0/16:0); PA(i-21:0/17:0); PA(i-21:0/18:0); PA(i-21:0/18:1(12Z)-2OH(9,10)); PA(i-21:0/18:1(12Z)-O(9S,10R)); PA(i-21:0/18:1(9Z)-O(12,13)); PA(i-21:0/18:2(10E,12Z)+=O(9)); PA(i-21:0/18:2(9Z,11E)+=O(13)); PA(i-21:0/18:3(10,12,15)-OH(9)); PA(i-21:0/18:3(9,11,15)-OH(13)); PA(i-21:0/19:0); PA(i-21:0/20:0); PA(i-21:0/20:3(5Z,11Z,14Z)-O(8,9)); PA(i-21:0/20:3(5Z,8Z,11Z)-O(14R,15S)); PA(i-21:0/20:3(5Z,8Z,14Z)-O(11S,12R)); PA(i-21:0/20:3(6,8,11)-OH(5)); PA(i-21:0/20:3(8Z,11Z,14Z)-2OH(5,6)); PA(i-21:0/20:3(8Z,11Z,14Z)-O(5,6)); PA(i-21:0/20:4(5E,8Z,12Z,14Z)-OH(11R)); PA(i-21:0/20:4(5Z,7E,11Z,14Z)-OH(9)); PA(i-21:0/20:4(5Z,8Z,10E,14Z)-OH(12S)); PA(i-21:0/20:4(5Z,8Z,11Z,13E)+=O(15)); PA(i-21:0/20:4(5Z,8Z,11Z,13E)-OH(15S)); PA(i-21:0/20:4(5Z,8Z,11Z,14Z)-OH(16R)); PA(i-21:0/20:4(5Z,8Z,11Z,14Z)-OH(17)); PA(i-21:0/20:4(5Z,8Z,11Z,14Z)-OH(18R)); PA(i-21:0/20:4(5Z,8Z,11Z,14Z)-OH(19S)); PA(i-21:0/20:4(5Z,8Z,11Z,14Z)-OH(20)); PA(i-21:0/20:4(6E,8Z,11Z,13E)-2OH(5S,15S)); PA(i-21:0/20:4(6E,8Z,11Z,14Z)+=O(5)); PA(i-21:0/20:4(6E,8Z,11Z,14Z)-OH(5S)); PA(i-21:0/20:4(6Z,8E,10E,14Z)-2OH(5S,12R)); PA(i-21:0/20:4(7E,9E,11Z,13E)-3OH(5S,6R,15S)); PA(i-21:0/20:4(8Z,11Z,14Z,17Z)-2OH(5S,6R)); PA(i-21:0/20:5(5Z,8Z,10E,14Z,17Z)-OH(12)); PA(i-21:0/20:5(5Z,8Z,11Z,14Z,16E)-OH(18)); PA(i-21:0/20:5(5Z,8Z,11Z,14Z,16E)-OH(18R)); PA(i-21:0/20:5(6E,8Z,11Z,14Z,17Z)-OH(5)); PA(i-21:0/20:5(7Z,9Z,11E,13E,17Z)-3OH(5,6,15)); PA(i-21:0/21:0); PA(i-21:0/22:0); PA(i-21:0/22:5(4Z,7Z,10Z,13Z,19Z)-O(16,17)); PA(i-21:0/22:6(4Z,7Z,10Z,12E,16Z,19Z)-OH(14)); PA(i-21:0/22:6(4Z,7Z,10Z,13E,15E,19Z)-OH(17)); PA(i-21:0/22:6(4Z,7Z,11E,13Z,15E,19Z)-2OH(10S,17)); PA(i-21:0/22:6(4Z,8Z,10Z,13Z,16Z,19Z)-OH(7)); PA(i-21:0/22:6(5Z,7Z,10Z,13Z,16Z,19Z)-OH(4)); PA(i-21:0/22:6(5Z,8E,10Z,13Z,15E,19Z)-2OH(7S, 17S)); PA(i-21:0/5-iso PGF2VI); PA(i-21:0/6 keto-PGF1alpha)

Gene Ontology
Function: cation binding; enzyme regulator activity; nucleoside-triphosphatase regulator activity; gtpase regulator activity; small gtpase regulator activity; arf gtpase activator activity; transition metal ion binding; zinc ion binding; ion binding; metal ion binding; binding
Process: regulation of arf gtpase activity; regulation of ras gtpase activity; regulation of gtpase activity; regulation of gtp catabolic process; regulation of purine nucleotide catabolic process; regulation of nucleotide catabolic process; regulation of nucleotide metabolic process; regulation of nucleobase, nucleoside, nucleotide and nucleic acid metabolic process; regulation of cellular metabolic process; biological regulation; regulation of biological process; regulation of metabolic process

References
PMID 14702039, PMID 15489334, PMID 15592455, PMID 18669648, PMID 19690332, PMID 18187866, PMID 17525332, PMID 7584044, PMID 11062263